A KEGG organism pathway
Organism: Methanosarcina siciliae HI350 (Prokaryotes > Archaea > Methanobacteriota > Methanosarcina)
Genes are placed on KEGG's reference pathway by orthology. The organism may not use every step.

[Reaction sequence 1]
1) Acetyl-CoA <=> Acetyl phosphate. Acetyl-CoA + Orthophosphate <=> CoA + Acetyl phosphate (R00230, EC 2.3.1.8). Catalysed by phosphate acetyltransferase: MSSIH_1023.
2) Acetyl phosphate <=> Acetate. ATP + Acetate <=> ADP + Acetyl phosphate (R00315, EC 2.7.2.1). Catalysed by acetate kinase: MSSIH_1022.

[Reaction sequence 2]
1) Phosphoenolpyruvate + CO2 => Oxaloacetate. Orthophosphate + Oxaloacetate <=> H2O + Phosphoenolpyruvate + CO2 (R00345, EC 4.1.1.31). Catalysed by phosphoenolpyruvate carboxylase: MSSIH_2773.
2) Oxaloacetate <=> (S)-Malate. (S)-Malate + NAD+ <=> Oxaloacetate + NADH + H+ (R00342, EC 1.1.1.37). Catalysed by malate dehydrogenase: MSSIH_0701.

[Further reactions]
- Pyruvate <=> Acetyl-CoA. 2 Reduced ferredoxin + Acetyl-CoA + CO2 + 2 H+ <=> 2 Oxidized ferredoxin + Pyruvate + CoA (R01196, EC 1.2.7.1, 1.2.7.11). Catalysed by pyruvate ferredoxin oxidoreductase alpha subunit: MSSIH_3853; pyruvate ferredoxin oxidoreductase beta subunit: MSSIH_2073, MSSIH_3852; pyruvate ferredoxin oxidoreductase delta subunit: MSSIH_3854; pyruvate ferredoxin oxidoreductase gamma subunit: MSSIH_3855; 2-oxoglutarate/2-oxoacid ferredoxin oxidoreductase subunit alpha: MSSIH_2604; 2-oxoglutarate/2-oxoacid ferredoxin oxidoreductase subunit beta: MSSIH_2603.
- Pyruvate <=> Phosphoenolpyruvate. ATP + Pyruvate + Orthophosphate <=> AMP + Phosphoenolpyruvate + Diphosphate (R00206, EC 2.7.9.1). Catalysed by pyruvate, orthophosphate dikinase: MSSIH_0498.
- Pyruvate <=> Phosphoenolpyruvate. ATP + Pyruvate + H2O <=> AMP + Phosphoenolpyruvate + Orthophosphate (R00199, EC 2.7.9.2). Catalysed by pyruvate, water dikinase: MSSIH_1955.
- Phosphoenolpyruvate => Pyruvate. ATP + Pyruvate <=> ADP + Phosphoenolpyruvate (R00200, EC 2.7.1.40). Catalysed by pyruvate kinase: MSSIH_3165.
- Acetyl phosphate => Acetate. Acetyl phosphate + H2O <=> Acetate + Orthophosphate (R00317, EC 3.6.1.7). Catalysed by acylphosphatase: MSSIH_2168.
- Acetate <=> Acetyl-CoA. ATP + Acetate + CoA <=> ADP + Acetyl-CoA + Orthophosphate (R00229, EC 6.2.1.13). Catalysed by acetate---CoA ligase (ADP-forming) subunit alpha: MSSIH_1106; acetate---CoA ligase (ADP-forming) subunit beta: MSSIH_1021.
- Acetate <=> Acetyl adenylate. ATP + Acetate <=> Diphosphate + Acetyl adenylate (R00316, EC 6.2.1.1). Catalysed by acetyl-CoA synthetase: MSSIH_1390.
- Acetyl adenylate <=> Acetyl-CoA. Acetyl adenylate + CoA <=> AMP + Acetyl-CoA (R00236, EC 6.2.1.1). Catalysed by acetyl-CoA synthetase: MSSIH_1390.
- Acetyl-CoA => Acetoacetyl-CoA. 2 Acetyl-CoA <=> CoA + Acetoacetyl-CoA (R00238, EC 2.3.1.9). Catalysed by acetyl-CoA C-acetyltransferase: MSSIH_3315.
- Acetyl-CoA => (R)-2-Hydroxybutane-1,2,4-tricarboxylate. Acetyl-CoA + H2O + 2-Oxoglutarate <=> (R)-2-Hydroxybutane-1,2,4-tricarboxylate + CoA (R00271, EC 2.3.3.14). Catalysed by homocitrate synthase NifV: MSSIH_2896, MSSIH_2897; methanogen homocitrate synthase: MSSIH_2157.
- (S)-Malate <=> Pyruvate. (S)-Malate + NAD+ <=> Pyruvate + CO2 + NADH + H+ (R00214, EC 1.1.1.38). Catalysed by malate dehydrogenase (oxaloacetate-decarboxylating): MSSIH_2016.
- Pyruvate => Oxaloacetate. ATP + Pyruvate + HCO3- <=> ADP + Orthophosphate + Oxaloacetate (R00344, EC 6.4.1.1). Catalysed by pyruvate carboxylase subunit A: MSSIH_0562; pyruvate carboxylase subunit B: MSSIH_0561.
- Acetyl-CoA => alpha-Isopropylmalate. alpha-Isopropylmalate + CoA <=> Acetyl-CoA + 3-Methyl-2-oxobutanoic acid + H2O (R01213, EC 2.3.3.13). Catalysed by 2-isopropylmalate synthase: MSSIH_0036.
- Phosphoenolpyruvate => Pyruvate. Nucleoside triphosphate + Pyruvate <=> NDP + Phosphoenolpyruvate (R02320, EC 2.7.1.40). Catalysed by pyruvate kinase: MSSIH_3165.
- (S)-Malate <=> Fumarate. (S)-Malate <=> Fumarate + H2O (R01082, EC 4.2.1.2). Catalysed by fumarate hydratase subunit alpha: MSSIH_1303; fumarate hydratase subunit beta: MSSIH_1302.
- (S)-Lactate <=> (R)-Lactate (R01450, EC 5.1.2.1). Catalysed by lactate racemase: MSSIH_0883, MSSIH_0884.
- Ethanol <=> Acetaldehyde. Ethanol + NADP+ <=> Acetaldehyde + NADPH + H+ (R00746, EC 1.1.1.2). Catalysed by alcohol dehydrogenase (NADP+): MSSIH_0329.
- (R)-S-Lactoylglutathione => (R)-Lactate. (R)-S-Lactoylglutathione + H2O <=> Glutathione + (R)-Lactate (R01736, EC 3.1.2.6). Catalysed by hydroxyacylglutathione hydrolase: MSSIH_2124, MSSIH_2223, MSSIH_0034.

This pathway is Pyruvate metabolism - Methanosarcina siciliae HI350.
KEGG pathway msz00620
Class: Metabolism > Carbohydrate metabolism

[Modules complete in this genome]
- Phosphate acetyltransferase-acetate kinase pathway, acetyl-CoA => acetate (M00579)
- CAM (Crassulacean acid metabolism), dark (M00168)
- Pyruvate oxidation, pyruvate => acetyl-CoA (M00307)
